A KEGG organism pathway
Organism: Cedecea davisae (Prokaryotes > Bacteria > Enterobacteria > Cedecea)
Projected from a reference pathway through KEGG orthologs, so not all of it need apply to this organism.
Only part of this genome's gene assignments is listed here. (part 1 of 5)

Reaction sequence 1 (genes listed for only part of it)
1) Palmitoyl-CoA <=> trans-Hexadec-2-enoyl-CoA. Palmitoyl-CoA + FAD <=> trans-Hexadec-2-enoyl-CoA + FADH2 (R01279, EC 1.3.99.-). Catalysed by acyl-CoA dehydrogenase: fadE (ACG1VR_18650).
2) trans-Hexadec-2-enoyl-CoA <=> (S)-3-Hydroxyhexadecanoyl-CoA. (S)-3-Hydroxyhexadecanoyl-CoA <=> trans-Hexadec-2-enoyl-CoA + H2O (R04738, EC 4.2.1.17). Catalysed by 3-hydroxyacyl-CoA dehydrogenase / enoyl-CoA hydratase / 3-hydroxybutyryl-CoA epimerase / enoyl-CoA isomerase: fadB (ACG1VR_21905).
3) (S)-3-Hydroxyhexadecanoyl-CoA <=> 3-Oxopalmitoyl-CoA. (S)-3-Hydroxyhexadecanoyl-CoA + NAD+ <=> 3-Oxopalmitoyl-CoA + NADH + H+ (R04737, EC 1.1.1.35). Catalysed by 3-hydroxyacyl-CoA dehydrogenase / enoyl-CoA hydratase / 3-hydroxybutyryl-CoA epimerase / enoyl-CoA isomerase: fadB.
4) 3-Oxopalmitoyl-CoA <=> Tetradecanoyl-CoA + Acetyl-CoA. Tetradecanoyl-CoA + Acetyl-CoA <=> CoA + 3-Oxopalmitoyl-CoA (R03991, EC 2.3.1.16). Catalysed by acetyl-CoA acyltransferase: fadI (ACG1VR_06580), fadA (ACG1VR_21910).
5) Tetradecanoyl-CoA <=> trans-Tetradec-2-enoyl-CoA. Tetradecanoyl-CoA + FAD <=> trans-Tetradec-2-enoyl-CoA + FADH2 (R03990, EC 1.3.99.-). Catalysed by acyl-CoA dehydrogenase: fadE.
6) trans-Tetradec-2-enoyl-CoA <=> (S)-3-Hydroxytetradecanoyl-CoA. (S)-3-Hydroxytetradecanoyl-CoA <=> trans-Tetradec-2-enoyl-CoA + H2O (R04740, EC 4.2.1.17). Catalysed by 3-hydroxyacyl-CoA dehydrogenase / enoyl-CoA hydratase / 3-hydroxybutyryl-CoA epimerase / enoyl-CoA isomerase: fadB.
7) (S)-3-Hydroxytetradecanoyl-CoA <=> 3-Oxotetradecanoyl-CoA. (S)-3-Hydroxytetradecanoyl-CoA + NAD+ <=> 3-Oxotetradecanoyl-CoA + NADH (R04739, EC 1.1.1.35). Catalysed by 3-hydroxyacyl-CoA dehydrogenase / enoyl-CoA hydratase / 3-hydroxybutyryl-CoA epimerase / enoyl-CoA isomerase: fadB.
8) 3-Oxotetradecanoyl-CoA <=> Lauroyl-CoA + Acetyl-CoA. Lauroyl-CoA + Acetyl-CoA <=> CoA + 3-Oxotetradecanoyl-CoA (R03858, EC 2.3.1.16). Catalysed by acetyl-CoA acyltransferase: fadI, fadA.
9) Lauroyl-CoA <=> 2-trans-Dodecenoyl-CoA. Lauroyl-CoA + FAD <=> 2-trans-Dodecenoyl-CoA + FADH2 (R03857, EC 1.3.99.-). Catalysed by acyl-CoA dehydrogenase: fadE.
10) 2-trans-Dodecenoyl-CoA <=> (S)-3-Hydroxydodecanoyl-CoA. (S)-3-Hydroxydodecanoyl-CoA <=> 2-trans-Dodecenoyl-CoA + H2O (R04170, EC 4.2.1.17). Catalysed by 3-hydroxyacyl-CoA dehydrogenase / enoyl-CoA hydratase / 3-hydroxybutyryl-CoA epimerase / enoyl-CoA isomerase: fadB.
11) (S)-3-Hydroxydodecanoyl-CoA <=> 3-Oxododecanoyl-CoA. (S)-3-Hydroxydodecanoyl-CoA + NAD+ <=> 3-Oxododecanoyl-CoA + NADH + H+ (R04741, EC 1.1.1.35). Catalysed by 3-hydroxyacyl-CoA dehydrogenase / enoyl-CoA hydratase / 3-hydroxybutyryl-CoA epimerase / enoyl-CoA isomerase: fadB.
12) 3-Oxododecanoyl-CoA <=> Decanoyl-CoA + Acetyl-CoA. Decanoyl-CoA + Acetyl-CoA <=> CoA + 3-Oxododecanoyl-CoA (R04742, EC 2.3.1.16). Catalysed by acetyl-CoA acyltransferase: fadI, fadA.
13) Decanoyl-CoA <=> trans-Dec-2-enoyl-CoA. Decanoyl-CoA + FAD <=> trans-Dec-2-enoyl-CoA + FADH2 (R04754, EC 1.3.99.-). Catalysed by acyl-CoA dehydrogenase: fadE.
14) trans-Dec-2-enoyl-CoA <=> (S)-Hydroxydecanoyl-CoA. (S)-Hydroxydecanoyl-CoA <=> trans-Dec-2-enoyl-CoA + H2O (R04744, EC 4.2.1.17). Catalysed by 3-hydroxyacyl-CoA dehydrogenase / enoyl-CoA hydratase / 3-hydroxybutyryl-CoA epimerase / enoyl-CoA isomerase: fadB.
15) (S)-Hydroxydecanoyl-CoA <=> 3-Oxodecanoyl-CoA. Reaction R04743.
16) 3-Oxodecanoyl-CoA <=> Octanoyl-CoA + Acetyl-CoA. Octanoyl-CoA + Acetyl-CoA <=> CoA + 3-Oxodecanoyl-CoA (R03778, EC 2.3.1.16). Catalysed by acetyl-CoA acyltransferase: fadI, fadA.
17) Octanoyl-CoA <=> trans-Oct-2-enoyl-CoA. Octanoyl-CoA + FAD <=> trans-Oct-2-enoyl-CoA + FADH2 (R03777, EC 1.3.99.-). Catalysed by acyl-CoA dehydrogenase: fadE.
18) trans-Oct-2-enoyl-CoA <=> (S)-3-Hydroxyoctanoyl-CoA. (S)-3-Hydroxyoctanoyl-CoA <=> trans-Oct-2-enoyl-CoA + H2O (R04746, EC 4.2.1.17). Catalysed by 3-hydroxyacyl-CoA dehydrogenase / enoyl-CoA hydratase / 3-hydroxybutyryl-CoA epimerase / enoyl-CoA isomerase: fadB.
19) (S)-3-Hydroxyoctanoyl-CoA <=> 3-Oxooctanoyl-CoA. (S)-3-Hydroxyoctanoyl-CoA + NAD+ <=> 3-Oxooctanoyl-CoA + NADH + H+ (R04745, EC 1.1.1.35). Catalysed by 3-hydroxyacyl-CoA dehydrogenase / enoyl-CoA hydratase / 3-hydroxybutyryl-CoA epimerase / enoyl-CoA isomerase: fadB.
20) 3-Oxooctanoyl-CoA <=> Hexanoyl-CoA + Acetyl-CoA. Hexanoyl-CoA + Acetyl-CoA <=> CoA + 3-Oxooctanoyl-CoA (R04747, EC 2.3.1.16). Catalysed by acetyl-CoA acyltransferase: fadI, fadA.
21) Hexanoyl-CoA <=> trans-Hex-2-enoyl-CoA. Hexanoyl-CoA + FAD <=> trans-Hex-2-enoyl-CoA + FADH2 (R04751, EC 1.3.99.-). Catalysed by acyl-CoA dehydrogenase: fadE.
22) trans-Hex-2-enoyl-CoA <=> (S)-Hydroxyhexanoyl-CoA. (S)-Hydroxyhexanoyl-CoA <=> trans-Hex-2-enoyl-CoA + H2O (R04749, EC 4.2.1.17). Catalysed by 3-hydroxyacyl-CoA dehydrogenase / enoyl-CoA hydratase / 3-hydroxybutyryl-CoA epimerase / enoyl-CoA isomerase: fadB.
23) (S)-Hydroxyhexanoyl-CoA <=> 3-Oxohexanoyl-CoA. (S)-Hydroxyhexanoyl-CoA + NAD+ <=> 3-Oxohexanoyl-CoA + NADH + H+ (R04748, EC 1.1.1.35). Catalysed by 3-hydroxyacyl-CoA dehydrogenase / enoyl-CoA hydratase / 3-hydroxybutyryl-CoA epimerase / enoyl-CoA isomerase: fadB.
24) 3-Oxohexanoyl-CoA <=> Butanoyl-CoA + Acetyl-CoA. Acetyl-CoA + Butanoyl-CoA <=> CoA + 3-Oxohexanoyl-CoA (R01177, EC 2.3.1.16). Catalysed by acetyl-CoA acyltransferase: fadI, fadA.
25) Butanoyl-CoA <=> Crotonoyl-CoA. Butanoyl-CoA + FAD <=> FADH2 + Crotonoyl-CoA (R01175, EC 1.3.99.-). Catalysed by acyl-CoA dehydrogenase: fadE.
26) Crotonoyl-CoA <=> (S)-3-Hydroxybutanoyl-CoA. (S)-3-Hydroxybutanoyl-CoA <=> Crotonoyl-CoA + H2O (R03026, EC 4.2.1.17). Catalysed by 3-hydroxyacyl-CoA dehydrogenase / enoyl-CoA hydratase / 3-hydroxybutyryl-CoA epimerase / enoyl-CoA isomerase: fadB.
27) (S)-3-Hydroxybutanoyl-CoA <=> Acetoacetyl-CoA. (S)-3-Hydroxybutanoyl-CoA + NAD+ <=> Acetoacetyl-CoA + NADH + H+ (R01975, EC 1.1.1.35). Catalysed by 3-hydroxyacyl-CoA dehydrogenase / enoyl-CoA hydratase / 3-hydroxybutyryl-CoA epimerase / enoyl-CoA isomerase: fadB.
28) Acetoacetyl-CoA <=> Acetyl-CoA. 2 Acetyl-CoA <=> CoA + Acetoacetyl-CoA (R00238, EC 2.3.1.16). Catalysed by acetyl-CoA acyltransferase: fadI, fadA.

Reaction sequence 2 (genes listed for only part of it)
1) 5-Phospho-alpha-D-ribose 1-diphosphate + L-Glutamine <=> 5-Phosphoribosylamine. 5-Phosphoribosylamine + Diphosphate + L-Glutamate <=> L-Glutamine + 5-Phospho-alpha-D-ribose 1-diphosphate + H2O (R01072, EC 2.4.2.14). Catalysed by amidophosphoribosyltransferase: purF (ACG1VR_06690).
2) 5-Phosphoribosylamine <=> 5'-Phosphoribosylglycinamide. Reaction R04144.
3) 5'-Phosphoribosylglycinamide <=> 5'-Phosphoribosyl-N-formylglycinamide. Reaction R04325 or R06974.
4) 5'-Phosphoribosyl-N-formylglycinamide <=> 2-(Formamido)-N1-(5'-phosphoribosyl)acetamidine. ATP + 5'-Phosphoribosyl-N-formylglycinamide + L-Glutamine + H2O <=> ADP + Orthophosphate + 2-(Formamido)-N1-(5'-phosphoribosyl)acetamidine + L-Glutamate (R04463, EC 6.3.5.3). Catalysed by phosphoribosylformylglycinamidine synthase: purL (ACG1VR_05145).
5) 2-(Formamido)-N1-(5'-phosphoribosyl)acetamidine <=> Aminoimidazole ribotide. ATP + 2-(Formamido)-N1-(5'-phosphoribosyl)acetamidine <=> ADP + Orthophosphate + Aminoimidazole ribotide (R04208, EC 6.3.3.1). Catalysed by phosphoribosylformylglycinamidine cyclo-ligase: purM (ACG1VR_05560).
6) Aminoimidazole ribotide <=> 5-Carboxyamino-1-(5-phospho-D-ribosyl)imidazole. ATP + Aminoimidazole ribotide + HCO3- <=> ADP + Orthophosphate + 5-Carboxyamino-1-(5-phospho-D-ribosyl)imidazole (R07404, EC 6.3.4.18). Catalysed by 5-(carboxyamino)imidazole ribonucleotide synthase: purK (ACG1VR_05985).
7) 5-Carboxyamino-1-(5-phospho-D-ribosyl)imidazole <=> 1-(5-Phospho-D-ribosyl)-5-amino-4-imidazolecarboxylate. Reaction R07405.
8) 1-(5-Phospho-D-ribosyl)-5-amino-4-imidazolecarboxylate <=> 1-(5'-Phosphoribosyl)-5-amino-4-(N-succinocarboxamide)-imidazole. Reaction R04591.
9) 1-(5'-Phosphoribosyl)-5-amino-4-(N-succinocarboxamide)-imidazole <=> 1-(5'-Phosphoribosyl)-5-amino-4-imidazolecarboxamide. 1-(5'-Phosphoribosyl)-5-amino-4-(N-succinocarboxamide)-imidazole <=> Fumarate + 1-(5'-Phosphoribosyl)-5-amino-4-imidazolecarboxamide (R04559, EC 4.3.2.2). Catalysed by adenylosuccinate lyase: purB (ACG1VR_14335).
10) 1-(5'-Phosphoribosyl)-5-amino-4-imidazolecarboxamide <=> 1-(5'-Phosphoribosyl)-5-formamido-4-imidazolecarboxamide. 10-Formyltetrahydrofolate + 1-(5'-Phosphoribosyl)-5-amino-4-imidazolecarboxamide <=> Tetrahydrofolate + 1-(5'-Phosphoribosyl)-5-formamido-4-imidazolecarboxamide (R04560, EC 2.1.2.3). Catalysed by phosphoribosylaminoimidazolecarboxamide formyltransferase / IMP cyclohydrolase: purH (ACG1VR_21700).
11) 1-(5'-Phosphoribosyl)-5-formamido-4-imidazolecarboxamide <=> IMP. IMP + H2O <=> 1-(5'-Phosphoribosyl)-5-formamido-4-imidazolecarboxamide (R01127, EC 3.5.4.10). Catalysed by phosphoribosylaminoimidazolecarboxamide formyltransferase / IMP cyclohydrolase: purH.

Reaction sequence 3 (genes listed for only part of it)
1) L-Aspartate <=> 4-Phospho-L-aspartate. ATP + L-Aspartate <=> ADP + 4-Phospho-L-aspartate (R00480, EC 2.7.2.4). Catalysed by aspartate kinase: lysC (ACG1VR_21630); bifunctional aspartokinase / homoserine dehydrogenase 1: thrA (ACG1VR_19660).
2) 4-Phospho-L-aspartate <=> L-Aspartate 4-semialdehyde. L-Aspartate 4-semialdehyde + Orthophosphate + NADP+ <=> 4-Phospho-L-aspartate + NADPH + H+ (R02291, EC 1.2.1.11). Catalysed by aspartate-semialdehyde dehydrogenase: asd (ACG1VR_01115).
3) L-Aspartate 4-semialdehyde <=> (2S,4S)-4-Hydroxy-2,3,4,5-tetrahydrodipicolinate. Reaction R10147.
4) (2S,4S)-4-Hydroxy-2,3,4,5-tetrahydrodipicolinate <=> 2,3,4,5-Tetrahydrodipicolinate. 2,3,4,5-Tetrahydrodipicolinate + NAD+ + H2O <=> (2S,4S)-4-Hydroxy-2,3,4,5-tetrahydrodipicolinate + NADH + H+ (R04198, EC 1.17.1.8). Catalysed by 4-hydroxy-tetrahydrodipicolinate reductase: dapB (ACG1VR_19555). Alternatively: 2,3,4,5-Tetrahydrodipicolinate + NADP+ + H2O <=> (2S,4S)-4-Hydroxy-2,3,4,5-tetrahydrodipicolinate + NADPH + H+ (R04199, EC 1.17.1.8). Catalysed by 4-hydroxy-tetrahydrodipicolinate reductase: dapB.
5) 2,3,4,5-Tetrahydrodipicolinate <=> N-Succinyl-2-L-amino-6-oxoheptanedioate. Succinyl-CoA + 2,3,4,5-Tetrahydrodipicolinate + H2O <=> CoA + N-Succinyl-2-L-amino-6-oxoheptanedioate (R04365, EC 2.3.1.117). Catalysed by 2,3,4,5-tetrahydropyridine-2,6-dicarboxylate N-succinyltransferase: dapD (ACG1VR_18980).
6) N-Succinyl-2-L-amino-6-oxoheptanedioate <=> N-Succinyl-LL-2,6-diaminoheptanedioate. Reaction R04475.
7) N-Succinyl-LL-2,6-diaminoheptanedioate <=> LL-2,6-Diaminoheptanedioate. N-Succinyl-LL-2,6-diaminoheptanedioate + H2O <=> Succinate + LL-2,6-Diaminoheptanedioate (R02734, EC 3.5.1.18). Catalysed by succinyl-diaminopimelate desuccinylase: dapE (ACG1VR_06090).
8) LL-2,6-Diaminoheptanedioate <=> meso-2,6-Diaminoheptanedioate (R02735, EC 5.1.1.7). Catalysed by diaminopimelate epimerase: dapF (ACG1VR_22070).
9) meso-2,6-Diaminoheptanedioate <=> L-Lysine. Reaction R00451.

Reaction sequence 4 (genes listed for only part of it)
1) Oxaloacetate + Acetyl-CoA <=> Citrate. Reaction R00351.
2) Citrate <=> Isocitrate. Citrate <=> cis-Aconitate + H2O (R01325, EC 4.2.1.3). Catalysed by aconitate hydratase 2 / 2-methylisocitrate dehydratase: acnB (ACG1VR_19160). Then: Isocitrate <=> cis-Aconitate + H2O (R01900, EC 4.2.1.3). Catalysed by aconitate hydratase 2 / 2-methylisocitrate dehydratase: acnB. Alternatively: Citrate <=> Isocitrate (R01324, EC 4.2.1.3). Catalysed by aconitate hydratase 2 / 2-methylisocitrate dehydratase: acnB.
3) Isocitrate <=> 2-Oxoglutarate. Isocitrate + NADP+ <=> Oxalosuccinate + NADPH + H+ (R01899, EC 1.1.1.42). Catalysed by isocitrate dehydrogenase: icd (ACG1VR_14310). Then: Oxalosuccinate <=> 2-Oxoglutarate + CO2 (R00268, EC 1.1.1.42). Catalysed by isocitrate dehydrogenase: icd. Alternatively: Isocitrate + NADP+ <=> 2-Oxoglutarate + CO2 + NADPH + H+ (R00267, EC 1.1.1.42). Catalysed by isocitrate dehydrogenase: icd.

Reaction sequence 5 (genes listed for only part of it)
1) 5-Phospho-alpha-D-ribose 1-diphosphate <=> 1-(5-Phospho-D-ribosyl)-ATP. Reaction R01071.
2) 1-(5-Phospho-D-ribosyl)-ATP <=> Phosphoribosyl-AMP. Reaction R04035.
3) Phosphoribosyl-AMP <=> 5-(5-Phospho-D-ribosylaminoformimino)-1-(5-phosphoribosyl)-imidazole-4-carboxamide. Reaction R04037.
4) 5-(5-Phospho-D-ribosylaminoformimino)-1-(5-phosphoribosyl)-imidazole-4-carboxamide <=> N-(5'-Phospho-D-1'-ribulosylformimino)-5-amino-1-(5''-phospho-D-ribosyl)-4-imidazolecarboxamide. Reaction R04640.
5) N-(5'-Phospho-D-1'-ribulosylformimino)-5-amino-1-(5''-phospho-D-ribosyl)-4-imidazolecarboxamide <=> D-erythro-1-(Imidazol-4-yl)glycerol 3-phosphate. Reaction R04558.
6) D-erythro-1-(Imidazol-4-yl)glycerol 3-phosphate <=> 3-(Imidazol-4-yl)-2-oxopropyl phosphate. D-erythro-1-(Imidazol-4-yl)glycerol 3-phosphate <=> 3-(Imidazol-4-yl)-2-oxopropyl phosphate + H2O (R03457, EC 4.2.1.19). Catalysed by imidazoleglycerol-phosphate dehydratase / histidinol-phosphatase: hisB (ACG1VR_07905).
7) 3-(Imidazol-4-yl)-2-oxopropyl phosphate <=> L-Histidinol phosphate. L-Histidinol phosphate + 2-Oxoglutarate <=> 3-(Imidazol-4-yl)-2-oxopropyl phosphate + L-Glutamate (R03243, EC 2.6.1.9). Catalysed by histidinol-phosphate aminotransferase: hisC (ACG1VR_07910).
8) L-Histidinol phosphate <=> L-Histidinol. L-Histidinol phosphate + H2O <=> L-Histidinol + Orthophosphate (R03013, EC 3.1.3.15). Catalysed by imidazoleglycerol-phosphate dehydratase / histidinol-phosphatase: hisB.
9) L-Histidinol <=> L-Histidinal. L-Histidinol + NAD+ <=> L-Histidinal + NADH + H+ (R03012, EC 1.1.1.23). Catalysed by histidinol dehydrogenase: hisD (ACG1VR_07915).
10) L-Histidinal <=> L-Histidine. L-Histidinal + H2O + NAD+ <=> L-Histidine + NADH + H+ (R01163, EC 1.1.1.23). Catalysed by histidinol dehydrogenase: hisD.

Reaction sequence 6
1) UMP <=> UDP. ATP + UMP <=> ADP + UDP (R00158, EC 2.7.4.22). Catalysed by uridylate kinase: pyrH (ACG1VR_18955).
2) UDP <=> UTP. ATP + UDP <=> ADP + UTP (R00156, EC 2.7.4.6). Catalysed by nucleoside-diphosphate kinase: ndk (ACG1VR_05350).
3) UTP <=> CTP. ATP + UTP + Ammonia <=> ADP + Orthophosphate + CTP (R00571, EC 6.3.4.2). Catalysed by CTP synthase: pyrG (ACG1VR_03925). Alternatively: ATP + UTP + L-Glutamine + H2O <=> ADP + Orthophosphate + CTP + L-Glutamate (R00573, EC 6.3.4.2). Catalysed by CTP synthase: pyrG.
4) CTP <=> CDP. ATP + CDP <=> ADP + CTP (R00570, EC 2.7.4.6). Catalysed by nucleoside-diphosphate kinase: ndk.

Reaction sequence 7 (genes listed for only part of it)
1) Oxaloacetate <=> Phosphoenolpyruvate. Reaction R00431 or R00726 or R00341.
2) Phosphoenolpyruvate <=> 2-Phospho-D-glycerate. Reaction R00658.
3) 2-Phospho-D-glycerate <=> 3-Phospho-D-glycerate (R01518, EC 5.4.2.11). Catalysed by 2,3-bisphosphoglycerate-dependent phosphoglycerate mutase: gpmA (ACG1VR_16680); 2,3-bisphosphoglycerate-dependent phosphoglycerate mutase: gpmB (ACG1VR_19730).
4) 3-Phospho-D-glycerate <=> 3-Phospho-D-glyceroyl phosphate. ATP + 3-Phospho-D-glycerate <=> ADP + 3-Phospho-D-glyceroyl phosphate (R01512, EC 2.7.2.3). Catalysed by phosphoglycerate kinase: pgk (ACG1VR_03305).
5) 3-Phospho-D-glyceroyl phosphate <=> D-Glyceraldehyde 3-phosphate. D-Glyceraldehyde 3-phosphate + Orthophosphate + NAD+ <=> 3-Phospho-D-glyceroyl phosphate + NADH + H+ (R01061, EC 1.2.1.12). Catalysed by glyceraldehyde 3-phosphate dehydrogenase (phosphorylating): gap (ACG1VR_09770), gapA (ACG1VR_14080).
6) D-Glyceraldehyde 3-phosphate <=> Glycerone phosphate (R01015, EC 5.3.1.1). Catalysed by triosephosphate isomerase (TIM): tpiA (ACG1VR_22505).
7) Glycerone phosphate + D-Glyceraldehyde 3-phosphate <=> D-Fructose 1,6-bisphosphate. Reaction R01068.
8) D-Fructose 1,6-bisphosphate <=> D-Fructose 6-phosphate. D-Fructose 1,6-bisphosphate + H2O <=> D-Fructose 6-phosphate + Orthophosphate (R00762, EC 3.1.3.11). Catalysed by fructose-1,6-bisphosphatase II: glpX (ACG1VR_22485).

Reaction sequence 8 (genes listed for only part of it)
1) Malonyl-[acyl-carrier protein] <=> Malonyl-[acp] methyl ester. Reaction R09543.
2) Malonyl-[acp] methyl ester <=> 3-Ketoglutaryl-[acp] methyl ester. Malonyl-[acp] methyl ester + Malonyl-[acyl-carrier protein] <=> 3-Ketoglutaryl-[acp] methyl ester + CO2 + Acyl-carrier protein (R10115, EC 2.3.1.179, 2.3.1.41). Catalysed by 3-oxoacyl-[acyl-carrier-protein] synthase I: fabB (ACG1VR_06635); 3-oxoacyl-[acyl-carrier-protein] synthase II: fabF (ACG1VR_14565).
3) 3-Ketoglutaryl-[acp] methyl ester <=> 3-Hydroxyglutaryl-[acp] methyl ester. Reaction R10116.
4) 3-Hydroxyglutaryl-[acp] methyl ester <=> Enoylglutaryl-[acp] methyl ester. Reaction R10117.
5) Enoylglutaryl-[acp] methyl ester <=> Glutaryl-[acp] methyl ester. Enoylglutaryl-[acp] methyl ester + NADPH + H+ <=> Glutaryl-[acp] methyl ester + NADP+ (R10118, EC 1.3.1.10). Catalysed by enoyl-[acyl-carrier protein] reductase I: fabI (ACG1VR_10815).
6) Glutaryl-[acp] methyl ester <=> 3-Ketopimeloyl-[acp] methyl ester. Glutaryl-[acp] methyl ester + Malonyl-[acyl-carrier protein] <=> 3-Ketopimeloyl-[acp] methyl ester + CO2 + Acyl-carrier protein (R10119, EC 2.3.1.179, 2.3.1.41). Catalysed by 3-oxoacyl-[acyl-carrier-protein] synthase I: fabB; 3-oxoacyl-[acyl-carrier-protein] synthase II: fabF.
7) 3-Ketopimeloyl-[acp] methyl ester <=> 3-Hydroxypimeloyl-[acp] methyl ester. Reaction R10120.
8) 3-Hydroxypimeloyl-[acp] methyl ester <=> Enoylpimeloyl-[acp] methyl ester. Reaction R10121.
9) Enoylpimeloyl-[acp] methyl ester <=> Pimeloyl-[acyl-carrier protein] methyl ester. Enoylpimeloyl-[acp] methyl ester + NADPH + H+ <=> Pimeloyl-[acyl-carrier protein] methyl ester + NADP+ (R10122, EC 1.3.1.10). Catalysed by enoyl-[acyl-carrier protein] reductase I: fabI.
10) Pimeloyl-[acyl-carrier protein] methyl ester <=> Pimeloyl-[acyl-carrier protein]. Pimeloyl-[acyl-carrier protein] methyl ester + H2O <=> Pimeloyl-[acyl-carrier protein] + Methanol (R09725, EC 3.1.1.85). Catalysed by pimeloyl-[acyl-carrier protein] methyl ester esterase: bioH (ACG1VR_01195).

Reaction sequence 9 (genes listed for only part of it)
1) 2-Oxoglutarate + Enzyme N6-(lipoyl)lysine => [Dihydrolipoyllysine-residue succinyltransferase] S-succinyldihydrolipoyllysine. 2-Oxoglutarate + Thiamin diphosphate <=> 3-Carboxy-1-hydroxypropyl-ThPP + CO2 (R00621, EC 1.2.4.2). Catalysed by 2-oxoglutarate dehydrogenase E1 component: sucA (ACG1VR_16805). Then: 3-Carboxy-1-hydroxypropyl-ThPP + Enzyme N6-(lipoyl)lysine <=> [Dihydrolipoyllysine-residue succinyltransferase] S-succinyldihydrolipoyllysine + Thiamin diphosphate (R03316, EC 1.2.4.2). Catalysed by 2-oxoglutarate dehydrogenase E1 component: sucA. Alternatively: 2-Oxoglutarate + Enzyme N6-(lipoyl)lysine <=> [Dihydrolipoyllysine-residue succinyltransferase] S-succinyldihydrolipoyllysine + CO2 (R01700, EC 1.2.4.2). Catalysed by 2-oxoglutarate dehydrogenase E1 component: sucA.
2) [Dihydrolipoyllysine-residue succinyltransferase] S-succinyldihydrolipoyllysine => Succinyl-CoA + Enzyme N6-(dihydrolipoyl)lysine. Succinyl-CoA + Enzyme N6-(dihydrolipoyl)lysine <=> CoA + [Dihydrolipoyllysine-residue succinyltransferase] S-succinyldihydrolipoyllysine (R02570, EC 2.3.1.61). Catalysed by 2-oxoglutarate dehydrogenase E2 component (dihydrolipoamide succinyltransferase): odhB (ACG1VR_16800).
3) Enzyme N6-(dihydrolipoyl)lysine <=> Enzyme N6-(lipoyl)lysine. Enzyme N6-(dihydrolipoyl)lysine + NAD+ <=> Enzyme N6-(lipoyl)lysine + NADH + H+ (R07618, EC 1.8.1.4). Catalysed by dihydrolipoyl dehydrogenase: lpdA (ACG1VR_19165).
4) Succinyl-CoA <=> Succinate. ATP + Succinate + CoA <=> ADP + Orthophosphate + Succinyl-CoA (R00405, EC 6.2.1.5). Catalysed by succinyl-CoA synthetase alpha subunit: sucD (ACG1VR_16790); succinyl-CoA synthetase beta subunit: sucC (ACG1VR_16795).
5) Succinate <=> Fumarate. Quinone + Succinate <=> Hydroquinone + Fumarate (R02164, EC 1.3.5.1). Catalysed by succinate dehydrogenase flavoprotein subunit: frdA (ACG1VR_20965); succinate dehydrogenase subunit C: frdC (ACG1VR_20975); succinate dehydrogenase subunit D: frdD (ACG1VR_20980).
6) Fumarate <=> (S)-Malate. (S)-Malate <=> Fumarate + H2O (R01082, EC 4.2.1.2). Catalysed by fumarate hydratase, class II: fumC (ACG1VR_13150).
7) (S)-Malate <=> Oxaloacetate. Reaction R00342 or R00361.

Reaction sequence 10
1) Pyruvate + Thiamin diphosphate => 2-(alpha-Hydroxyethyl)thiamine diphosphate. Pyruvate + Thiamin diphosphate <=> 2-(alpha-Hydroxyethyl)thiamine diphosphate + CO2 (R00014, EC 1.2.4.1, 2.2.1.6). Catalysed by pyruvate dehydrogenase E1 component: aceE (ACG1VR_19175); acetolactate synthase I/III small subunit: ilvN (ACG1VR_19345); acetolactate synthase II small subunit: ilvM (ACG1VR_22275).
2) 2-(alpha-Hydroxyethyl)thiamine diphosphate + Enzyme N6-(lipoyl)lysine <=> [Dihydrolipoyllysine-residue acetyltransferase] S-acetyldihydrolipoyllysine + Thiamin diphosphate (R03270, EC 1.2.4.1). Catalysed by pyruvate dehydrogenase E1 component: aceE.
3) [Dihydrolipoyllysine-residue acetyltransferase] S-acetyldihydrolipoyllysine => Acetyl-CoA + Enzyme N6-(dihydrolipoyl)lysine. Acetyl-CoA + Enzyme N6-(dihydrolipoyl)lysine <=> CoA + [Dihydrolipoyllysine-residue acetyltransferase] S-acetyldihydrolipoyllysine (R02569, EC 2.3.1.12). Catalysed by pyruvate dehydrogenase E2 component (dihydrolipoyllysine-residue acetyltransferase): aceF (ACG1VR_19170).
* Alternative to steps 1-3: Pyruvate <=> Acetyl-CoA. Pyruvate + CoA + NAD+ <=> Acetyl-CoA + CO2 + NADH + H+ (R00209, EC 1.2.1.104). Catalysed by pyruvate dehydrogenase E1 component: aceE; dihydrolipoyl dehydrogenase: lpdA; pyruvate dehydrogenase E2 component (dihydrolipoyllysine-residue acetyltransferase): aceF. Alternatively: 2 Reduced ferredoxin + Acetyl-CoA + CO2 + 2 H+ <=> 2 Oxidized ferredoxin + Pyruvate + CoA (R01196, EC 1.2.7.1). Catalysed by pyruvate-ferredoxin/flavodoxin oxidoreductase: nifJ (ACG1VR_10955). Alternatively: Pyruvate + CoA + Oxidized flavodoxin <=> Acetyl-CoA + CO2 + Reduced flavodoxin (R10866, EC 1.2.8.1). Catalysed by pyruvate-ferredoxin/flavodoxin oxidoreductase: nifJ.
4) Enzyme N6-(dihydrolipoyl)lysine <=> Enzyme N6-(lipoyl)lysine. Reaction R07618 (lpdA), as in step 3 of reaction sequence 9.

Reaction sequence 11 (genes listed for only part of it)
1) D-Fructose 6-phosphate <=> D-Glucosamine 6-phosphate. L-Glutamine + D-Fructose 6-phosphate <=> L-Glutamate + D-Glucosamine 6-phosphate (R00768, EC 2.6.1.16). Catalysed by glutamine---fructose-6-phosphate transaminase (isomerizing): glmS (ACG1VR_23020).
2) D-Glucosamine 6-phosphate <=> alpha-D-Glucosamine 1-phosphate. Reaction R02060.
3) alpha-D-Glucosamine 1-phosphate <=> N-Acetyl-alpha-D-glucosamine 1-phosphate. Acetyl-CoA + alpha-D-Glucosamine 1-phosphate <=> CoA + N-Acetyl-alpha-D-glucosamine 1-phosphate (R05332, EC 2.3.1.157). Catalysed by bifunctional UDP-N-acetylglucosamine pyrophosphorylase / glucosamine-1-phosphate N-acetyltransferase: glmU (ACG1VR_23015).
4) N-Acetyl-alpha-D-glucosamine 1-phosphate <=> UDP-N-acetyl-alpha-D-glucosamine. UTP + N-Acetyl-alpha-D-glucosamine 1-phosphate <=> Diphosphate + UDP-N-acetyl-alpha-D-glucosamine (R00416, EC 2.7.7.23). Catalysed by bifunctional UDP-N-acetylglucosamine pyrophosphorylase / glucosamine-1-phosphate N-acetyltransferase: glmU.
5) UDP-N-acetyl-alpha-D-glucosamine <=> UDP-N-acetyl-3-(1-carboxyvinyl)-D-glucosamine. Phosphoenolpyruvate + UDP-N-acetyl-alpha-D-glucosamine <=> UDP-N-acetyl-3-(1-carboxyvinyl)-D-glucosamine + Orthophosphate (R00660, EC 2.5.1.7). Catalysed by UDP-N-acetylglucosamine 1-carboxyvinyltransferase: murA (ACG1VR_02140).
6) UDP-N-acetyl-3-(1-carboxyvinyl)-D-glucosamine <=> UDP-N-acetylmuramate. Reaction R03191 or R03192.

Reaction sequence 12 (genes listed for only part of it)
1) Putrescine <=> gamma-L-Glutamylputrescine. Reaction R07414.
2) gamma-L-Glutamylputrescine <=> gamma-Glutamyl-gamma-aminobutyraldehyde. Reaction R07415.
3) gamma-Glutamyl-gamma-aminobutyraldehyde <=> 4-(L-gamma-Glutamylamino)butanoate. gamma-Glutamyl-gamma-aminobutyraldehyde + NAD+ + H2O <=> 4-(L-gamma-Glutamylamino)butanoate + NADH + H+ (R07417, EC 1.2.1.99). Catalysed by 4-(gamma-glutamylamino)butanal dehydrogenase: puuC (ACG1VR_08115). Alternatively: gamma-Glutamyl-gamma-aminobutyraldehyde + NADP+ + H2O <=> 4-(L-gamma-Glutamylamino)butanoate + NADPH + H+ (R07418, EC 1.2.1.99). Catalysed by 4-(gamma-glutamylamino)butanal dehydrogenase: puuC.
4) 4-(L-gamma-Glutamylamino)butanoate <=> 4-Aminobutanoate. 4-(L-gamma-Glutamylamino)butanoate + H2O <=> 4-Aminobutanoate + L-Glutamate (R07419, EC 3.5.1.94). Catalysed by gamma-glutamyl-gamma-aminobutyrate hydrolase: puuD (ACG1VR_08125).

Reaction sequence 13 (genes listed for only part of it)
1) D-Fructose 6-phosphate + D-Glyceraldehyde 3-phosphate <=> D-Erythrose 4-phosphate + D-Xylulose 5-phosphate (R01067, EC 2.2.1.1). Catalysed by transketolase: tkt (ACG1VR_03295).
2) D-Erythrose 4-phosphate + D-Fructose 6-phosphate <=> Sedoheptulose 7-phosphate + D-Glyceraldehyde 3-phosphate. Reaction R08575.
3) Sedoheptulose 7-phosphate + D-Glyceraldehyde 3-phosphate <=> D-Ribose 5-phosphate + D-Xylulose 5-phosphate (R01641, EC 2.2.1.1). Catalysed by transketolase: tkt.
4) D-Xylulose 5-phosphate <=> D-Ribulose 5-phosphate. Reaction R01529.
5) D-Ribulose 5-phosphate <=> D-Ribose 5-phosphate. D-Ribose 5-phosphate <=> D-Ribulose 5-phosphate (R01056, EC 5.3.1.6). Catalysed by ribose 5-phosphate isomerase A: rpiA (ACG1VR_03360).

Reaction sequence 14 (genes listed for only part of it)
1) Nitrate <=> Nitrite. Nitrite + Acceptor + H2O <=> Nitrate + Reduced acceptor (R00798, EC 1.7.99.-). Catalysed by nitrate reductase gamma subunit: narI (ACG1VR_10175); nitrate reductase (cytochrome): napA (ACG1VR_06130). Alternatively: Nitrate + Hydroquinone <=> Nitrite + Quinone + H2O (R09497, EC 1.7.5.1). Catalysed by nitrate reductase gamma subunit: narI. Alternatively: 2 Ferrocytochrome + Nitrate <=> 2 Ferricytochrome + Nitrite + H2O (R03071, EC 1.9.6.1). Catalysed by nitrate reductase (cytochrome): napA.
2) Nitrite <=> Ammonia. Reaction R00787 or R05712.

Reaction sequence 15 (genes listed for only part of it)
1) IMP <=> N6-(1,2-Dicarboxyethyl)-AMP. Reaction R01135.
2) N6-(1,2-Dicarboxyethyl)-AMP <=> AMP. N6-(1,2-Dicarboxyethyl)-AMP <=> Fumarate + AMP (R01083, EC 4.3.2.2). Catalysed by adenylosuccinate lyase: purB.
3) AMP => ADP. Reaction R00127 or R00333.
4) ADP <=> ATP. ATP + NDP <=> ADP + Nucleoside triphosphate (R00331, EC 2.7.4.6). Catalysed by nucleoside-diphosphate kinase: ndk.

Reaction sequence 16
1) L-Glutamate <=> gamma-L-Glutamyl-L-cysteine. ATP + L-Glutamate + L-Cysteine <=> ADP + Orthophosphate + gamma-L-Glutamyl-L-cysteine (R00894, EC 6.3.2.2). Catalysed by glutamate---cysteine ligase: gshA (ACG1VR_04135).
2) gamma-L-Glutamyl-L-cysteine <=> Glutathione. ATP + gamma-L-Glutamyl-L-cysteine + Glycine <=> ADP + Orthophosphate + Glutathione (R00497, EC 6.3.2.3). Catalysed by glutathione synthase: gshB (ACG1VR_03160).

Reaction sequence 17 (genes listed for only part of it)
1) alpha-D-Glucose <=> alpha-D-Glucose 6-phosphate. ATP + alpha-D-Glucose <=> ADP + alpha-D-Glucose 6-phosphate (R01786, EC 2.7.1.2). Catalysed by glucokinase: glk (ACG1VR_06375).
2) alpha-D-Glucose 6-phosphate <=> D-Glucose 1-phosphate. D-Glucose 1-phosphate <=> alpha-D-Glucose 6-phosphate (R00959, EC 5.4.2.2). Catalysed by phosphoglucomutase: pgm (ACG1VR_16920).
3) D-Glucose 1-phosphate <=> UDP-glucose. Reaction R00289.

Reaction sequence 18
1) Acetyl-CoA <=> Acetyl phosphate. Acetyl-CoA + Orthophosphate <=> CoA + Acetyl phosphate (R00230, EC 2.3.1.8). Catalysed by phosphate acetyltransferase: pta (ACG1VR_06825).
2) Acetyl phosphate <=> Acetate. ATP + Acetate <=> ADP + Acetyl phosphate (R00315, EC 2.7.2.1). Catalysed by acetate kinase: ackA (ACG1VR_06830).

Reaction sequence 19 (genes listed for only part of it)
1) Phosphatidate <=> CDP-diacylglycerol. Reaction R01799.
2) CDP-diacylglycerol <=> Phosphatidylserine. CDP-diacylglycerol + L-Serine <=> CMP + Phosphatidylserine (R01800, EC 2.7.8.8). Catalysed by CDP-diacylglycerol---serine O-phosphatidyltransferase: pssA (ACG1VR_04895).
3) Phosphatidylserine <=> Phosphatidylethanolamine. Phosphatidylserine <=> Phosphatidylethanolamine + CO2 (R02055, EC 4.1.1.65). Catalysed by phosphatidylserine decarboxylase: asd (ACG1VR_20720).

The pathway described above: Metabolic pathways - Cedecea davisae
KEGG pathway cdav01100
Class: Pathway map
